filtered-Reactions.tbl (DriesClose/Validation-PaRMMoSaHN): mycolyl-arabinogalactan-peptidoglycan complex biosynthesis
Organism: an organism or community that the file does not name
4 reactions and 4 genes.

1. UDPglucose 4-epimerase (rxn00214_c0), EC 5.1.3.2
   UDP-glucose <-> UDP-galactose  (cytosol)
   Genes: BCPNCO_07455 or BCPNCO_15130

2. UDP-D-galactopyranose furanomutase (rxn00358_c0), EC 5.4.99.9
   UDP-galactose <-> UDP-D-galacto-1,4-furanose  (cytosol)
   Genes: BCPNCO_11130 or BCPNCO_11895

3. UDP-N-acetyl-D-glucosamine 4-epimerase (rxn00295_c0), EC 5.1.3.7
   UDP-N-acetylglucosamine <-> UDP-N-acetyl-D-galactosamine  (cytosol)
   Genes: BCPNCO_07455 or BCPNCO_15130

4. dTDPglucose 4-epimerase (rxn02138_c0), EC 5.1.3.2
   dTDPglucose <-> dTDP-galactose  (cytosol)
   Genes: BCPNCO_07455 or BCPNCO_15130

Genes: BCPNCO_07455, BCPNCO_15130, BCPNCO_11130, BCPNCO_11895